Cardiolipin Biosynthesis CL(i-12:0/14:0/i-20:0/i-22:0) (SMP0231246)

Organism: Homo sapiens
Category: Metabolite Pathway / Metabolic

Summary
Cardiolipin (CL) is an important component of the inner mitochondrial membrane where it constitutes about 20% of the total lipid composition. It is essential for the optimal function of numerous enzymes that are involved in mitochondrial energy metabolism (Wikipedia). Cardiolipin biosynthesis occurs mainly in the mitochondria, but there also exists an alternative synthesis route for CDP-diacylglycerol that takes place in the endoplasmic reticulum. This second route may supplement this pathway. All membrane-localized enzymes are coloured dark green in the image. First, dihydroxyacetone phosphate (or glycerone phosphate) from glycolysis is used by the cytosolic enzyme glycerol-3-phosphate dehydrogenase [NAD(+)] to synthesize sn-glycerol 3-phosphate. Second, the mitochondrial outer membrane enzyme glycerol-3-phosphate acyltransferase esterifies an acyl-group to the sn-1 position of sn-glycerol 3-phosphate to form 1-acyl-sn-glycerol 3-phosphate (lysophosphatidic acid or LPA). Third, the enzyme 1-acyl-sn-glycerol-3-phosphate acyltransferase converts LPA into phosphatidic acid (PA or 1,2-diacyl-sn-glycerol 3-phosphate) by esterifying an acyl-group to the sn-2 position of the glycerol backbone. PA is then transferred to the inner mitochondrial membrane to continue cardiolipin synthesis. Fourth, magnesium-dependent phosphatidate cytidylyltransferase catalyzes the conversion of PA into CDP-diacylglycerol. Fifth, CDP-diacylglycerol--glycerol-3-phosphate 3-phosphatidyltransferase synthesizes phosphatidylglycerophosphate (PGP). Sixth, phosphatidylglycerophosphatase and protein-tyrosine phosphatase dephosphorylates PGP to form phosphatidylglycerol (PG). Last, cardiolipin synthase catalyzes the synthesis of cardiolipin by transferring a phosphatidyl group from a second CDP-diacylglycerol to PG. It requires a divalent metal cation cofactor.

Reactions among these elements
1. Dihydroxyacetone phosphate + NADH => Glycerol 3-phosphate + NAD; catalyst: Glycerol-3-phosphate dehydrogenase [NAD(+)], cytoplasmic (GPD1)
2. Isododecanoyl-CoA + Glycerol 3-phosphate => Coenzyme A + LysoPA(i-12:0/0:0); catalyst: Glycerol-3-phosphate acyltransferase (GPAM)

Proteins
Glycerol-3-phosphate dehydrogenase [NAD(+)], cytoplasmic (GPD1, P21695); 1-Acyl-sn-glycerol-3-phosphate acyltransferase epsilon (AGPAT5, Q9NUQ2); Phosphatidate cytidylyltransferase 2 (CDS2, O95674); CDP-diacylglycerol--glycerol-3-phosphate 3-phosphatidyltransferase, mitochondrial (PGS1, Q32NB8); Phosphatidylglycerophosphatase and protein-tyrosine phosphatase 1 (PTPMT1, Q8WUK0); Cardiolipin synthase (CRLS1, Q9UJA2); Glycerol-3-phosphate acyltransferase

Genes in the diagram
GPAM

Metabolites
CDP-DG(i-20:0/i-22:0); Coenzyme A; Cytidine monophosphate; Cytidine triphosphate; Dihydroxyacetone phosphate; Glycerol 3-phosphate; Hydrogen Ion; Isododecanoyl-CoA; LysoPA(i-12:0/0:0); NAD; NADH; PG(16:0/16:0); Phosphate; Pyrophosphate; Tetradecanoyl-CoA ; Water

References
PMID 16678169, PMID 21173190, PMID 22409430, PMID 16460752, PMID 24549054, PMID 7772607, PMID 14702039, PMID 17974005